AGORA2 Escherichia coli MP021552 12: Fatty acid synthesis
Organism: Escherichia coli MP021552 12
133 reactions and 15 genes.

1. 10-methyl-trans-undec-2-enoyl-ACPNAD+ oxidoreductase (A-specific), EC 1.3.1.9
   10-methyl-trans-undec-2-enoyl-ACP + H+ + NADH → 10-methyl-undecanoyl-ACP + NAD+  (cytosol)
   Genes: ECMP02155212_RS17795
   MetaNetX MNXR27722

2. 10-methyl-undecanoyl-ACPmalonyl-[acyl-carrier-protein] C-acyltransferase (decarboxylating), EC 2.3.1.41
   10-methyl-undecanoyl-ACP + H+ + Malonyl-[acyl-carrier protein] → 12-methyl-3-oxo-tridecanoyl-ACP + acyl carrier protein + CO2  (cytosol)
   Genes: ECMP02155212_RS19170 and ECMP02155212_RS19150
   MetaNetX MNXR47572

3. 12-methyl-3-oxo-tridecanoyl-ACPNADP+ oxidoreductase, EC 1.1.1.100
   12-methyl-3-oxo-tridecanoyl-ACP + H+ + NADPH ⇌ 12-methyl-3-hydroxy-tridecanoyl-ACP + NADP+  (cytosol)
   Genes: ECMP02155212_RS03465 or ECMP02155212_RS19160
   MetaNetX MNXR27700

4. Fatty-acyl-ACP synthase (n-C14:0ACP), reversed
   acyl carrier protein + CO2 + H2O + Myristoyl-ACP (n-C14:0ACP) + 2 NADP+ → Dodecanoyl-ACP (n-C12:0ACP) + 3 H+ + Malonyl-[acyl-carrier protein] + 2 NADPH  (cytosol)
   MetaNetX MNXR55397

5. 3-oxoacyl-[acyl-carrier-protein] synthase (n-C14:0), EC 2.3.1.41
   Dodecanoyl-ACP (n-C12:0ACP) + H+ + Malonyl-[acyl-carrier protein] → 3-Oxotetradecanoyl-[acyl-carrier protein] + acyl carrier protein + CO2  (cytosol)
   Genes: (ECMP02155212_RS19170 and ECMP02155212_RS19150) or ECMP02155212_RS12950
   MetaNetX MNXR81382

6. 3-oxoacyl-[acyl-carrier-protein] reductase (n-C14:0), EC 1.1.1.100
   3-Oxotetradecanoyl-[acyl-carrier protein] + H+ + NADPH ⇌ (R)-3-Hydroxytetradecanoyl-[acyl-carrier protein] + NADP+  (cytosol)
   Genes: ECMP02155212_RS19160 or ECMP02155212_RS03465
   MetaNetX MNXR68185

7. 3-hydroxyacyl-[acyl-carrier-protein] dehydratase (n-C14:0), EC 4.2.1.59
   (R)-3-Hydroxytetradecanoyl-[acyl-carrier protein] → H2O + trans-Tetradec-2-enoyl-[acyl-carrier protein]  (cytosol)
   MetaNetX MNXR68170

8. enoyl-[acyl-carrier-protein] reductase (NADH) (n-C14:0), EC 1.3.1.9
   H+ + NADH + trans-Tetradec-2-enoyl-[acyl-carrier protein] → Myristoyl-ACP (n-C14:0ACP) + NAD+  (cytosol)
   Genes: ECMP02155212_RS17795
   MetaNetX MNXR68773

9. 3-oxoacyl-[acyl-carrier-protein] synthase (n-C16:0), EC 2.3.1.41
   H+ + Malonyl-[acyl-carrier protein] + Myristoyl-ACP (n-C14:0ACP) → 3-Oxohexadecanoyl-[acyl-carrier protein] + acyl carrier protein + CO2  (cytosol)
   Genes: (ECMP02155212_RS19150 and ECMP02155212_RS19170) or ECMP02155212_RS12950
   MetaNetX MNXR81383

10. 3-oxoacyl-[acyl-carrier-protein] reductase (n-C16:0), EC 1.1.1.100
   3-Oxohexadecanoyl-[acyl-carrier protein] + H+ + NADPH ⇌ R-3-hydroxypalmitoyl-[acyl-carrier protein] + NADP+  (cytosol)
   Genes: ECMP02155212_RS03465 or ECMP02155212_RS19160
   MetaNetX MNXR68186

11. 3-hydroxyacyl-[acyl-carrier-protein] dehydratase (n-C16:0), EC 4.2.1.59
   R-3-hydroxypalmitoyl-[acyl-carrier protein] → H2O + trans-Hexadec-2-enoyl-[acyl-carrier protein]  (cytosol)
   MetaNetX MNXR68172

12. enoyl-[acyl-carrier-protein] reductase (NADH) (n-C16:0), EC 1.3.1.9
   H+ + NADH + trans-Hexadec-2-enoyl-[acyl-carrier protein] → NAD+ + Palmitoyl-ACP (n-C16:0ACP)  (cytosol)
   Genes: ECMP02155212_RS17795
   MetaNetX MNXR74372

13. 3-oxoacyl-[acyl-carrier-protein] synthase (n-C18:0), EC 2.3.1.41
   H+ + Malonyl-[acyl-carrier protein] + Palmitoyl-ACP (n-C16:0ACP) → 3-Oxooctadecanoyl-[acyl-carrier protein] + acyl carrier protein + CO2  (cytosol)
   Genes: ECMP02155212_RS19150 and ECMP02155212_RS19170
   MetaNetX MNXR79893

14. 3-oxoacyl-[acyl-carrier-protein] reductase (n-C18:0), EC 1.1.1.100
   3-Oxooctadecanoyl-[acyl-carrier protein] + H+ + NADPH ⇌ (R)-3-Hydroxyoctadecanoyl-[acyl-carrier protein] + NADP+  (cytosol)
   Genes: ECMP02155212_RS03465 or ECMP02155212_RS19160
   MetaNetX MNXR27735

15. 3-hydroxyacyl-[acyl-carrier-protein] dehydratase (n-C18:0), EC 4.2.1.59
   (R)-3-Hydroxyoctadecanoyl-[acyl-carrier protein] → H2O + trans-octadec-2-enoyl-[acyl-carrier protein]  (cytosol)
   MetaNetX MNXR27736

16. enoyl-[acyl-carrier-protein] reductase (NADH) (n-C18:0), EC 1.3.1.9
   H+ + NADH + trans-octadec-2-enoyl-[acyl-carrier protein] → NAD+ + Octadecanoyl-ACP (n-C18:0ACP)  (cytosol)
   Genes: ECMP02155212_RS17795
   MetaNetX MNXR27738

17. 3-oxoacyl-[acyl-carrier-protein] synthase (n-C10:0), EC 2.3.1.41
   H+ + Malonyl-[acyl-carrier protein] + Octanoyl-ACP (n-C8:0ACP) → 3-Oxodecanoyl-[acyl-carrier protein] + acyl carrier protein + CO2  (cytosol)
   Genes: (ECMP02155212_RS19170 and ECMP02155212_RS19150) or ECMP02155212_RS12950
   MetaNetX MNXR81380

18. 3-oxoacyl-[acyl-carrier-protein] reductase (n-C10:0), EC 1.1.1.100
   3-Oxodecanoyl-[acyl-carrier protein] + H+ + NADPH ⇌ (R)-3-Hydroxydecanoyl-[acyl-carrier protein] + NADP+  (cytosol)
   Genes: ECMP02155212_RS03465 or ECMP02155212_RS19160
   MetaNetX MNXR68183

19. 3-hydroxyacyl-[acyl-carrier-protein] dehydratase (n-C10:0), EC 4.2.1.59
   (R)-3-Hydroxydecanoyl-[acyl-carrier protein] → H2O + trans-Dec-2-enoyl-[acyl-carrier protein]  (cytosol)
   MetaNetX MNXR68167

20. enoyl-[acyl-carrier-protein] reductase (NADH) (n-C10:0), EC 1.3.1.9
   H+ + NADH + trans-Dec-2-enoyl-[acyl-carrier protein] → Decanoyl-ACP (n-C10:0ACP) + NAD+  (cytosol)
   Genes: ECMP02155212_RS17795
   MetaNetX MNXR68768

21. 3-oxoacyl-[acyl-carrier-protein] synthase (n-C12:0), EC 2.3.1.41
   Decanoyl-ACP (n-C10:0ACP) + H+ + Malonyl-[acyl-carrier protein] → 3-Oxododecanoyl-[acyl-carrier protein] + acyl carrier protein + CO2  (cytosol)
   Genes: (ECMP02155212_RS19150 and ECMP02155212_RS19170) or ECMP02155212_RS12950
   MetaNetX MNXR81381

22. 3-oxoacyl-[acyl-carrier-protein] reductase (n-C12:0), EC 1.1.1.100
   3-Oxododecanoyl-[acyl-carrier protein] + H+ + NADPH ⇌ (R)-3-Hydroxydodecanoyl-[acyl-carrier protein] + NADP+  (cytosol)
   Genes: ECMP02155212_RS03465 or ECMP02155212_RS19160
   MetaNetX MNXR68184

23. 3-hydroxyacyl-[acyl-carrier-protein] dehydratase (n-C12:0), EC 4.2.1.59
   (R)-3-Hydroxydodecanoyl-[acyl-carrier protein] → H2O + trans-Dodec-2-enoyl-[acyl-carrier protein]  (cytosol)
   MetaNetX MNXR68168

24. enoyl-[acyl-carrier-protein] reductase (NADH) (n-C12:0), EC 1.3.1.9
   H+ + NADH + trans-Dodec-2-enoyl-[acyl-carrier protein] → Dodecanoyl-ACP (n-C12:0ACP) + NAD+  (cytosol)
   Genes: ECMP02155212_RS17795
   MetaNetX MNXR68770

25. 10-methyl-dodecanoyl-ACPmalonyl-[acyl-carrier-protein] C-acyltransferase (decarboxylating), EC 2.3.1.41
   10-methyl-dodecanoyl-ACP + H+ + Malonyl-[acyl-carrier protein] → 12-methyl-3-oxo-tetra-decanoyl-ACP + acyl carrier protein + CO2  (cytosol)
   Genes: ECMP02155212_RS19170 and ECMP02155212_RS19150
   MetaNetX MNXR47558

26. 12-methyl-3-oxo-tetra-decanoyl-ACPNADP+ oxidoreductase, EC 1.1.1.100
   12-methyl-3-oxo-tetra-decanoyl-ACP + H+ + NADPH ⇌ 12-methyl-3-hydroxy-tetra-decanoyl-ACP + NADP+  (cytosol)
   Genes: ECMP02155212_RS19160 or ECMP02155212_RS03465
   MetaNetX MNXR27650

27. 12-methyl-3-hydroxy-tetra-decanoyl-ACP hydro-lyase, EC 4.2.1.59
   12-methyl-3-hydroxy-tetra-decanoyl-ACP → 12-methyl-trans-tetra-dec-2-enoyl-ACP + H2O  (cytosol)
   MetaNetX MNXR27651

28. 12-methyl-trans-tetra-dec-2-enoyl-ACPNAD+ oxidoreductase (A-specific), EC 1.3.1.9
   12-methyl-trans-tetra-dec-2-enoyl-ACP + H+ + NADH → 12-methyl-tetra-decanoyl-ACP + NAD+  (cytosol)
   Genes: ECMP02155212_RS17795
   MetaNetX MNXR27711

29. 12-methyl-tetra-decanoyl-ACPmalonyl-[acyl-carrier-protein] C-acyltransferase (decarboxylating), EC 2.3.1.41
   12-methyl-tetra-decanoyl-ACP + H+ + Malonyl-[acyl-carrier protein] → 14-methyl-3-oxo-hexa-decanoyl-ACP + acyl carrier protein + CO2  (cytosol)
   Genes: ECMP02155212_RS19150 and ECMP02155212_RS19170
   MetaNetX MNXR47559

30. 14-methyl-3-oxo-hexa-decanoyl-ACPNADP+ oxidoreductase, EC 1.1.1.100
   14-methyl-3-oxo-hexa-decanoyl-ACP + H+ + NADPH ⇌ 14-methyl-3-hydroxy-hexa-decanoyl-ACP + NADP+  (cytosol)
   Genes: ECMP02155212_RS19160 or ECMP02155212_RS03465
   MetaNetX MNXR27654

31. 14-methyl-3-hydroxy-hexa-decanoyl-ACP hydro-lyase, EC 4.2.1.59
   14-methyl-3-hydroxy-hexa-decanoyl-ACP → 14-methyl-trans-hexa-dec-2-enoyl-ACP + H2O  (cytosol)
   MetaNetX MNXR27655

32. 14-methyl-trans-hexa-dec-2-enoyl-ACPNAD+ oxidoreductase (A-specific), EC 1.3.1.9
   14-methyl-trans-hexa-dec-2-enoyl-ACP + H+ + NADH → 14-methyl-hexa-decanoyl-ACP + NAD+  (cytosol)
   Genes: ECMP02155212_RS17795
   MetaNetX MNXR27712

33. 11-methyl-dodecanoyl-ACPmalonyl-[acyl-carrier-protein] C-acyltransferase (decarboxylating), EC 2.3.1.41
   11-methyl-dodecanoyl-ACP + H+ + Malonyl-[acyl-carrier protein] → 13-methyl-3-oxo-tetra-decanoyl-ACP + acyl carrier protein + CO2  (cytosol)
   Genes: ECMP02155212_RS19170 and ECMP02155212_RS19150
   MetaNetX MNXR47565

34. 13-methyl-3-oxo-tetra-decanoyl-ACPNADP+ oxidoreductase, EC 1.1.1.100
   13-methyl-3-oxo-tetra-decanoyl-ACP + H+ + NADPH ⇌ 13-methyl-3-hydroxy-tetra-decanoyl-ACP + NADP+  (cytosol)
   Genes: ECMP02155212_RS03465 or ECMP02155212_RS19160
   MetaNetX MNXR27675

35. 13-methyl-3-hydroxy-tetra-decanoyl-ACP hydro-lyase, EC 4.2.1.59
   13-methyl-3-hydroxy-tetra-decanoyl-ACP → 13-methyl-trans-tetra-dec-2-enoyl-ACP + H2O  (cytosol)
   MetaNetX MNXR27676

36. 13-methyl-trans-tetra-dec-2-enoyl-ACPNAD+ oxidoreductase (A-specific), EC 1.3.1.9
   13-methyl-trans-tetra-dec-2-enoyl-ACP + H+ + NADH → 13-methyl-tetra-decanoyl-ACP + NAD+  (cytosol)
   Genes: ECMP02155212_RS17795
   MetaNetX MNXR27717

37. 13-methyl-tetra-decanoyl-ACPmalonyl-[acyl-carrier-protein] C-acyltransferase (decarboxylating), EC 2.3.1.41
   13-methyl-tetra-decanoyl-ACP + H+ + Malonyl-[acyl-carrier protein] → 15-methyl-3-oxo-hexa-decanoyl-ACP + acyl carrier protein + CO2  (cytosol)
   Genes: ECMP02155212_RS19150 and ECMP02155212_RS19170
   MetaNetX MNXR47566

38. 15-methyl-3-oxo-hexa-decanoyl-ACPNADP+ oxidoreductase, EC 1.1.1.100
   15-methyl-3-oxo-hexa-decanoyl-ACP + H+ + NADPH ⇌ 15-methyl-3-hydroxy-hexa-decanoyl-ACP + NADP+  (cytosol)
   Genes: ECMP02155212_RS19160 or ECMP02155212_RS03465
   MetaNetX MNXR27679

39. 15-methyl-3-hydroxy-hexa-decanoyl-ACP hydro-lyase, EC 4.2.1.59
   15-methyl-3-hydroxy-hexa-decanoyl-ACP → 15-methyl-trans-hexa-dec-2-enoyl-ACP + H2O  (cytosol)
   MetaNetX MNXR27680

40. 15-methyl-trans-hexa-dec-2-enoyl-ACPNAD+ oxidoreductase (A-specific), EC 1.3.1.9
   15-methyl-trans-hexa-dec-2-enoyl-ACP + H+ + NADH → 15-methyl-hexa-decanoyl-ACP + NAD+  (cytosol)
   Genes: ECMP02155212_RS17795
   MetaNetX MNXR27718

41. 12-methyl-tridecanoyl-ACPmalonyl-[acyl-carrier-protein] C-acyltransferase (decarboxylating), EC 2.3.1.41
   12-methyl-tridecanoyl-ACP + H+ + Malonyl-[acyl-carrier protein] → 14-methyl-3-oxo-pentadecanoyl-ACP + acyl carrier protein + CO2  (cytosol)
   Genes: ECMP02155212_RS19170 and ECMP02155212_RS19150
   MetaNetX MNXR47573

42. 14-methyl-3-oxo-pentadecanoyl-ACPNADP+ oxidoreductase, EC 1.1.1.100
   14-methyl-3-oxo-pentadecanoyl-ACP + H+ + NADPH ⇌ 14-methyl-3-hydroxy-pentadecanoyl-ACP + NADP+  (cytosol)
   Genes: ECMP02155212_RS19160 or ECMP02155212_RS03465
   MetaNetX MNXR27704

43. 2-methylpropionyl-ACPmalonyl-[acyl-carrier-protein] C-acyltransferase (decarboxylating), EC 2.3.1.41
   2-methylpropionyl-ACP,isobutyryl-ACP + H+ + Malonyl-[acyl-carrier protein] → 4-methyl-3-oxo-pentanoyl-ACP + acyl carrier protein + CO2  (cytosol)
   Genes: ECMP02155212_RS19170 and ECMP02155212_RS19150
   MetaNetX MNXR47568

44. 4-methyl-3-oxo-pentanoyl-ACPNADP+ oxidoreductase, EC 1.1.1.100
   4-methyl-3-oxo-pentanoyl-ACP + H+ + NADPH ⇌ 4-methyl-3-hydroxy-pentanoyl-ACP + NADP+  (cytosol)
   Genes: ECMP02155212_RS03465 or ECMP02155212_RS19160
   MetaNetX MNXR27684

45. 3-methylbutanoyl-ACPmalonyl-[acyl-carrier-protein] C-acyltransferase (decarboxylating), EC 2.3.1.41
   3-methylbutanoyl-ACP,isovaleryl-ACP + H+ + Malonyl-[acyl-carrier protein] → 5-methyl-3-oxo-hexanoyl-ACP + acyl carrier protein + CO2  (cytosol)
   Genes: ECMP02155212_RS19150 and ECMP02155212_RS19170
   MetaNetX MNXR47561

46. 5-methyl-3-oxo-hexanoyl-ACPNADP+ oxidoreductase, EC 1.1.1.100
   5-methyl-3-oxo-hexanoyl-ACP + H+ + NADPH ⇌ 5-methyl-3-hydroxy-hexanoyl-ACP + NADP+  (cytosol)
   Genes: ECMP02155212_RS19160 or ECMP02155212_RS03465
   MetaNetX MNXR27659

47. 5-methyl-3-hydroxy-hexanoyl-ACP hydro-lyase, EC 4.2.1.59
   5-methyl-3-hydroxy-hexanoyl-ACP → 5-methyl-trans-hex-2-enoyl-ACP + H2O  (cytosol)
   MetaNetX MNXR27660

48. 5-methyl-trans-hex-2-enoyl-ACPNAD+ oxidoreductase (A-specific), EC 1.3.1.9
   5-methyl-trans-hex-2-enoyl-ACP + H+ + NADH → 5-methyl-hexanoyl-ACP + NAD+  (cytosol)
   Genes: ECMP02155212_RS17795
   MetaNetX MNXR27713

49. 5-methyl-hexanoyl-ACPmalonyl-[acyl-carrier-protein] C-acyltransferase (decarboxylating), EC 2.3.1.41
   5-methyl-hexanoyl-ACP + H+ + Malonyl-[acyl-carrier protein] → 7-methyl-3-oxo-octanoyl-ACP + acyl carrier protein + CO2  (cytosol)
   Genes: ECMP02155212_RS19170 and ECMP02155212_RS19150
   MetaNetX MNXR47562

50. 7-methyl-3-oxo-octanoyl-ACPNADP+ oxidoreductase, EC 1.1.1.100
   7-methyl-3-oxo-octanoyl-ACP + H+ + NADPH ⇌ 7-methyl-3-hydroxy-octanoyl-ACP + NADP+  (cytosol)
   Genes: ECMP02155212_RS03465 or ECMP02155212_RS19160
   MetaNetX MNXR27663

51. 7-methyl-3-hydroxy-octanoyl-ACP hydro-lyase, EC 4.2.1.59
   7-methyl-3-hydroxy-octanoyl-ACP → 7-methyl-trans-oct-2-enoyl-ACP + H2O  (cytosol)
   MetaNetX MNXR27664

52. 7-methyl-trans-oct-2-enoyl-ACPNAD+ oxidoreductase (A-specific), EC 1.3.1.9
   7-methyl-trans-oct-2-enoyl-ACP + H+ + NADH → 7-methyl-octanoyl-ACP + NAD+  (cytosol)
   Genes: ECMP02155212_RS17795
   MetaNetX MNXR27714

53. 7-methyl-octanoyl-ACPmalonyl-[acyl-carrier-protein] C-acyltransferase (decarboxylating), EC 2.3.1.41
   7-methyl-octanoyl-ACP + H+ + Malonyl-[acyl-carrier protein] → 9-methyl-3-oxo-decanoyl-ACP + acyl carrier protein + CO2  (cytosol)
   Genes: ECMP02155212_RS19150 and ECMP02155212_RS19170
   MetaNetX MNXR47563

54. 9-methyl-3-oxo-decanoyl-ACPNADP+ oxidoreductase, EC 1.1.1.100
   9-methyl-3-oxo-decanoyl-ACP + H+ + NADPH ⇌ 9-methyl-3-hydroxy-decanoyl-ACP + NADP+  (cytosol)
   Genes: ECMP02155212_RS03465 or ECMP02155212_RS19160
   MetaNetX MNXR27667

55. 9-methyl-3-hydroxy-decanoyl-ACP hydro-lyase, EC 4.2.1.59
   9-methyl-3-hydroxy-decanoyl-ACP → 9-methyl-trans-dec-2-enoyl-ACP + H2O  (cytosol)
   MetaNetX MNXR27668

56. 9-methyl-trans-dec-2-enoyl-ACPNAD+ oxidoreductase (A-specific), EC 1.3.1.9
   9-methyl-trans-dec-2-enoyl-ACP + H+ + NADH → 9-methyl-decanoyl-ACP + NAD+  (cytosol)
   Genes: ECMP02155212_RS17795
   MetaNetX MNXR27715

57. 9-methyl-decanoyl-ACPmalonyl-[acyl-carrier-protein] C-acyltransferase (decarboxylating), EC 2.3.1.41
   9-methyl-decanoyl-ACP + H+ + Malonyl-[acyl-carrier protein] → 11-methyl-3-oxo-dodecanoyl-ACP + acyl carrier protein + CO2  (cytosol)
   Genes: ECMP02155212_RS19150 and ECMP02155212_RS19170
   MetaNetX MNXR47564

58. 11-methyl-3-oxo-dodecanoyl-ACPNADP+ oxidoreductase, EC 1.1.1.100
   11-methyl-3-oxo-dodecanoyl-ACP + H+ + NADPH ⇌ 11-methyl-3-hydroxy-dodecanoyl-ACP + NADP+  (cytosol)
   Genes: ECMP02155212_RS19160 or ECMP02155212_RS03465
   MetaNetX MNXR27671

59. 11-methyl-3-hydroxy-dodecanoyl-ACP hydro-lyase, EC 4.2.1.59
   11-methyl-3-hydroxy-dodecanoyl-ACP → 11-methyl-trans-dodec-2-enoyl-ACP + H2O  (cytosol)
   MetaNetX MNXR27672

60. 11-methyl-trans-dodec-2-enoyl-ACPNAD+ oxidoreductase (A-specific), EC 1.3.1.9
   11-methyl-trans-dodec-2-enoyl-ACP + H+ + NADH → 11-methyl-dodecanoyl-ACP + NAD+  (cytosol)
   Genes: ECMP02155212_RS17795
   MetaNetX MNXR27716

61. 4-methyl-3-oxo-hexanoyl-ACPmalonyl-[acyl-carrier-protein] C-acyltransferase (decarboxylating), EC 2.3.1.41
   2-methylbutanoyl-ACP,2-methylbutyryl-ACP + H+ + Malonyl-[acyl-carrier protein] → 4-methyl-3-oxo-hexanoyl-ACP + acyl carrier protein + CO2  (cytosol)
   Genes: ECMP02155212_RS19150 and ECMP02155212_RS19170
   MetaNetX MNXR47554

62. 4-methyl-3-oxo-hexanoyl-ACPNADP+ oxidoreductase, EC 1.1.1.100
   4-methyl-3-oxo-hexanoyl-ACP + H+ + NADPH ⇌ 4-methyl-3-hydroxy-hexanoyl-ACP + NADP+  (cytosol)
   Genes: ECMP02155212_RS19160 or ECMP02155212_RS03465
   MetaNetX MNXR27634

63. 4-methyl-3-hydroxy-hexanoyl-ACP hydro-lyase, EC 4.2.1.59
   4-methyl-3-hydroxy-hexanoyl-ACP → 4-methyl-trans-hex-2-enoyl-ACP + H2O  (cytosol)
   MetaNetX MNXR27635

64. 4-methyl-trans-hex-2-enoyl-ACPNAD+ oxidoreductase (A-specific), EC 1.3.1.9
   4-methyl-trans-hex-2-enoyl-ACP + H+ + NADH → 4-methyl-hexanoyl-ACP + NAD+  (cytosol)
   Genes: ECMP02155212_RS17795
   MetaNetX MNXR27707

65. 4-methyl-hexanoyl-ACPmalonyl-[acyl-carrier-protein] C-acyltransferase (decarboxylating), EC 2.3.1.41
   4-methyl-hexanoyl-ACP + H+ + Malonyl-[acyl-carrier protein] → 6-methyl-3-oxo-octanoyl-ACP + acyl carrier protein + CO2  (cytosol)
   Genes: ECMP02155212_RS19170 and ECMP02155212_RS19150
   MetaNetX MNXR47555

66. 6-methyl-3-oxo-octanoyl-ACPNADP+ oxidoreductase, EC 1.1.1.100
   6-methyl-3-oxo-octanoyl-ACP + H+ + NADPH ⇌ 6-methyl-3-hydroxy-octanoyl-ACP + NADP+  (cytosol)
   Genes: ECMP02155212_RS19160 or ECMP02155212_RS03465
   MetaNetX MNXR27638

67. 6-methyl-3-hydroxy-octanoyl-ACP hydro-lyase, EC 4.2.1.59
   6-methyl-3-hydroxy-octanoyl-ACP → 6-methyl-trans-oct-2-enoyl-ACP + H2O  (cytosol)
   MetaNetX MNXR27639

68. 6-methyl-trans-oct-2-enoyl-ACPNAD+ oxidoreductase (A-specific), EC 1.3.1.9
   6-methyl-trans-oct-2-enoyl-ACP + H+ + NADH → 6-methyl-octanoyl-ACP + NAD+  (cytosol)
   Genes: ECMP02155212_RS17795
   MetaNetX MNXR27708

69. 6-methyl-octanoyl-ACPmalonyl-[acyl-carrier-protein] C-acyltransferase (decarboxylating), EC 2.3.1.41
   6-methyl-octanoyl-ACP + H+ + Malonyl-[acyl-carrier protein] → 8-methyl-3-oxo-decanoyl-ACP + acyl carrier protein + CO2  (cytosol)
   Genes: ECMP02155212_RS19150 and ECMP02155212_RS19170
   MetaNetX MNXR47556

70. 8-methyl-3-oxo-decanoyl-ACPNADP+ oxidoreductase, EC 1.1.1.100
   8-methyl-3-oxo-decanoyl-ACP + H+ + NADPH ⇌ 8-methyl-3-hydroxy-decanoyl-ACP + NADP+  (cytosol)
   Genes: ECMP02155212_RS19160 or ECMP02155212_RS03465
   MetaNetX MNXR27642

71. 8-methyl-3-hydroxy-decanoyl-ACP hydro-lyase, EC 4.2.1.59
   8-methyl-3-hydroxy-decanoyl-ACP → 8-methyl-trans-dec-2-enoyl-ACP + H2O  (cytosol)
   MetaNetX MNXR27643

72. 8-methyl-trans-dec-2-enoyl-ACPNAD+ oxidoreductase (A-specific), EC 1.3.1.9
   8-methyl-trans-dec-2-enoyl-ACP + H+ + NADH → 8-methyl-decanoyl-ACP + NAD+  (cytosol)
   Genes: ECMP02155212_RS17795
   MetaNetX MNXR27709

73. 8-methyl-decanoyl-ACPmalonyl-[acyl-carrier-protein] C-acyltransferase (decarboxylating), EC 2.3.1.41
   8-methyl-decanoyl-ACP + H+ + Malonyl-[acyl-carrier protein] → 10-methyl-3-oxo-dodecanoyl-ACP + acyl carrier protein + CO2  (cytosol)
   Genes: ECMP02155212_RS19170 and ECMP02155212_RS19150
   MetaNetX MNXR47557

74. 10-methyl-3-oxo-dodecanoyl-ACPNADP+ oxidoreductase, EC 1.1.1.100
   10-methyl-3-oxo-dodecanoyl-ACP + H+ + NADPH ⇌ 10-methyl-3-hydroxy-dodecanoyl-ACP + NADP+  (cytosol)
   Genes: ECMP02155212_RS19160 or ECMP02155212_RS03465
   MetaNetX MNXR27646

75. 10-methyl-3-hydroxy-dodecanoyl-ACP hydro-lyase, EC 4.2.1.59
   10-methyl-3-hydroxy-dodecanoyl-ACP → 10-methyl-trans-dodec-2-enoyl-ACP + H2O  (cytosol)
   MetaNetX MNXR27647

76. 10-methyl-trans-dodec-2-enoyl-ACPNAD+ oxidoreductase (A-specific), EC 1.3.1.9
   10-methyl-trans-dodec-2-enoyl-ACP + H+ + NADH → 10-methyl-dodecanoyl-ACP + NAD+  (cytosol)
   Genes: ECMP02155212_RS17795
   MetaNetX MNXR27710

77. 4-methyl-pentanoyl-ACPmalonyl-[acyl-carrier-protein] C-acyltransferase (decarboxylating), EC 2.3.1.41
   4-methyl-pentanoyl-ACP + H+ + Malonyl-[acyl-carrier protein] → 6-methyl-3-oxo-heptanoyl-ACP + acyl carrier protein + CO2  (cytosol)
   Genes: ECMP02155212_RS19170 and ECMP02155212_RS19150
   MetaNetX MNXR47569

78. 6-methyl-3-oxo-heptanoyl-ACPNADP+ oxidoreductase, EC 1.1.1.100
   6-methyl-3-oxo-heptanoyl-ACP + H+ + NADPH ⇌ 6-methyl-3-hydroxy-heptanoyl-ACP + NADP+  (cytosol)
   Genes: ECMP02155212_RS19160 or ECMP02155212_RS03465
   MetaNetX MNXR27688

79. 3-oxoacyl-[acyl-carrier-protein] synthase (n-C6:0), EC 2.3.1.41
   Butyryl-ACP (n-C4:0ACP) + H+ + Malonyl-[acyl-carrier protein] → 3-Oxohexanoyl-[acyl-carrier protein] + acyl carrier protein + CO2  (cytosol)
   Genes: (ECMP02155212_RS19170 and ECMP02155212_RS19150) or ECMP02155212_RS12950
   MetaNetX MNXR81385

80. 3-oxoacyl-[acyl-carrier-protein] reductase (n-C6:0), EC 1.1.1.100
   3-Oxohexanoyl-[acyl-carrier protein] + H+ + NADPH ⇌ (R)-3-Hydroxyhexanoyl-[acyl-carrier protein] + NADP+  (cytosol)
   Genes: ECMP02155212_RS03465 or ECMP02155212_RS19160
   MetaNetX MNXR68190

81. 3-hydroxyacyl-[acyl-carrier-protein] dehydratase (n-C6:0), EC 4.2.1.59
   (R)-3-Hydroxyhexanoyl-[acyl-carrier protein] → H2O + trans-Hex-2-enoyl-[acyl-carrier protein]  (cytosol)
   MetaNetX MNXR68177

82. enoyl-[acyl-carrier-protein] reductase (NADH) (n-C6:0), EC 1.3.1.9
   H+ + NADH + trans-Hex-2-enoyl-[acyl-carrier protein] → Hexanoyl-ACP (n-C6:0ACP) + NAD+  (cytosol)
   Genes: ECMP02155212_RS17795
   MetaNetX MNXR68780

83. 3-oxoacyl-[acyl-carrier-protein] synthase (n-C8:0), EC 2.3.1.41
   H+ + Hexanoyl-ACP (n-C6:0ACP) + Malonyl-[acyl-carrier protein] → 3-Oxooctanoyl-[acyl-carrier protein] + acyl carrier protein + CO2  (cytosol)
   Genes: (ECMP02155212_RS19150 and ECMP02155212_RS19170) or ECMP02155212_RS12950
   MetaNetX MNXR81386

84. 3-oxoacyl-[acyl-carrier-protein] reductase (n-C8:0), EC 1.1.1.100
   3-Oxooctanoyl-[acyl-carrier protein] + H+ + NADPH ⇌ (R)-3-Hydroxyoctanoyl-[acyl-carrier protein] + NADP+  (cytosol)
   Genes: ECMP02155212_RS19160 or ECMP02155212_RS03465
   MetaNetX MNXR68191

85. 3-hydroxyacyl-[acyl-carrier-protein] dehydratase (n-C8:0), EC 4.2.1.59
   (R)-3-Hydroxyoctanoyl-[acyl-carrier protein] → H2O + trans-Oct-2-enoyl-[acyl-carrier protein]  (cytosol)
   MetaNetX MNXR68178

86. enoyl-[acyl-carrier-protein] reductase (NADH) (n-C8:0), EC 1.3.1.9
   H+ + NADH + trans-Oct-2-enoyl-[acyl-carrier protein] → NAD+ + Octanoyl-ACP (n-C8:0ACP)  (cytosol)
   Genes: ECMP02155212_RS17795
   MetaNetX MNXR68782

87. 6-methyl-heptanoyl-ACPmalonyl-[acyl-carrier-protein] C-acyltransferase (decarboxylating), EC 2.3.1.41
   6-methyl-heptanoyl-ACP + H+ + Malonyl-[acyl-carrier protein] → 8-methyl-3-oxo-nonanoyl-ACP + acyl carrier protein + CO2  (cytosol)
   Genes: ECMP02155212_RS19150 and ECMP02155212_RS19170
   MetaNetX MNXR47570

88. 8-methyl-3-oxo-nonanoyl-ACPNADP+ oxidoreductase, EC 1.1.1.100
   8-methyl-3-oxo-nonanoyl-ACP + H+ + NADPH ⇌ 8-methyl-3-hydroxy-nonanoyl-ACP + NADP+  (cytosol)
   Genes: ECMP02155212_RS03465 or ECMP02155212_RS19160
   MetaNetX MNXR27692

89. 8-methyl-nonanoyl-ACPmalonyl-[acyl-carrier-protein] C-acyltransferase (decarboxylating), EC 2.3.1.41
   8-methyl-nonanoyl-ACP + H+ + Malonyl-[acyl-carrier protein] → 10-methyl-3-oxo-undecanoyl-ACP + acyl carrier protein + CO2  (cytosol)
   Genes: ECMP02155212_RS19170 and ECMP02155212_RS19150
   MetaNetX MNXR47571

90. 10-methyl-3-oxo-undecanoyl-ACPNADP+ oxidoreductase, EC 1.1.1.100
   10-methyl-3-oxo-undecanoyl-ACP + H+ + NADPH ⇌ 10-methyl-3-hydroxy-undecanoyl-ACP + NADP+  (cytosol)
   Genes: ECMP02155212_RS03465 or ECMP02155212_RS19160
   MetaNetX MNXR27696

91. beta-ketoacyl-ACP synthase, EC 2.3.1.41
   Acetyl-ACP + H+ + Malonyl-[acyl-carrier protein] → acyl carrier protein + Acetoacetyl-ACP + CO2  (cytosol)
   Genes: (ECMP02155212_RS19170 and ECMP02155212_RS19150) or ECMP02155212_RS12950
   MetaNetX MNXR83172

92. 3-oxoacyl-[acyl-carrier-protein] reductase (n-C4:0), EC 1.1.1.100
   Acetoacetyl-ACP + H+ + NADPH ⇌ (3R)-3-Hydroxyacyl-[acyl-carrier protein] + NADP+  (cytosol)
   Genes: ECMP02155212_RS03465 or ECMP02155212_RS19160
   MetaNetX MNXR74285

93. 3-hydroxyacyl-[acyl-carrier-protein] dehydratase (n-C4:0), EC 4.2.1.59
   (3R)-3-Hydroxyacyl-[acyl-carrier protein] → But-2-enoyl-[acyl-carrier protein] + H2O  (cytosol)
   MetaNetX MNXR71008

94. enoyl-[acyl-carrier-protein] reductase (NADH) (n-C4:0), EC 1.3.1.9
   But-2-enoyl-[acyl-carrier protein] + H+ + NADH → Butyryl-ACP (n-C4:0ACP) + NAD+  (cytosol)
   Genes: ECMP02155212_RS17795

95. 12-methyl-trans-tridec-2-enoyl-ACPNAD+ oxidoreductase (A-specific), EC 1.3.1.9
   12-methyl-trans-tridec-2-enoyl-ACP + H+ + NADH → 12-methyl-tridecanoyl-ACP + NAD+  (cytosol)
   Genes: ECMP02155212_RS17795
   MetaNetX MNXR27723

96. 14-methyl-trans-pentadec-2-enoyl-ACPNAD+ oxidoreductase (A-specific), EC 1.3.1.9
   14-methyl-trans-pentadec-2-enoyl-ACP + H+ + NADH → 14-methyl-pentadecanoyl-ACP + NAD+  (cytosol)
   Genes: ECMP02155212_RS17795
   MetaNetX MNXR27724

97. 4-methyl-trans-pent-2-enoyl-ACPNAD+ oxidoreductase (A-specific), EC 1.3.1.9
   4-methyl-trans-pent-2-enoyl-ACP + H+ + NADH → 4-methyl-pentanoyl-ACP + NAD+  (cytosol)
   Genes: ECMP02155212_RS17795
   MetaNetX MNXR27719

98. 6-methyl-trans-hept-2-enoyl-ACPNAD+ oxidoreductase (A-specific), EC 1.3.1.9
   6-methyl-trans-hept-2-enoyl-ACP + H+ + NADH → 6-methyl-heptanoyl-ACP + NAD+  (cytosol)
   Genes: ECMP02155212_RS17795
   MetaNetX MNXR27720

99. 8-methyl-trans-non-2-enoyl-ACPNAD+ oxidoreductase (A-specific), EC 1.3.1.9
   8-methyl-trans-non-2-enoyl-ACP + H+ + NADH → 8-methyl-nonanoyl-ACP + NAD+  (cytosol)
   Genes: ECMP02155212_RS17795
   MetaNetX MNXR27721

100. 3-hydroxyacyl-CoA dehydratase (3-hydroxyisobutyryl-CoA), EC 4.2.1.17
   2-Methylprop-2-enoyl-CoA + H2O → (S)-3-Hydroxyisobutyryl-CoA  (cytosol)
   Genes: ECMP02155212_RS05425 or ECMP02155212_RS12870
   MetaNetX MNXR32870

101. 3-hydroxyacyl-CoA ((R)-3-hydroxybutanoyl-CoA), EC 4.2.1.55
   (R)-3-hydroxybutanoyl-CoA(4-) ⇌ crotonoyl-CoA(4-) + H2O  (cytosol)
   Genes: ECMP02155212_RS03475
   MetaNetX MNXR154

102. 3-hydroxyacyl-CoA dehydratase (3-hydroxybutanoyl-CoA), EC 4.2.1.17
   (S)-3-hydroxybutanoyl-CoA(4-) ⇌ crotonoyl-CoA(4-) + H2O  (cytosol)
   Genes: ECMP02155212_RS05425 or ECMP02155212_RS12870
   MetaNetX MNXR1863

103. 2-Methylprop-2-enoyl-CoA (2-Methylbut-2-enoyl-CoA), EC 4.2.1.17
   2-methylcrotonoyl-CoA(4-) + H2O ⇌ (2S,3S)-3-hydroxy-2-methylbutanoyl-CoA(4-)  (cytosol)
   Genes: ECMP02155212_RS12870 or ECMP02155212_RS05425
   MetaNetX MNXR1873

104. 3-hydroxyacyl-CoA dehydrogenase (2-Methylacetoacetyl-CoA), EC 1.1.1.35
   (2S,3S)-3-hydroxy-2-methylbutanoyl-CoA(4-) + NAD+ ⇌ 2-methylacetoacetyl-CoA(4-) + H+ + NADH  (cytosol)
   Genes: ((ECMP02155212_RS05425 or ECMP02155212_RS12870) and unknown gene) or (ECMP02155212_RS05425 or ECMP02155212_RS12870)
   MetaNetX MNXR2909

105. Fatty-Acid- Coenzyme A Ligase (Tetradecanoate), EC 6.2.1.3
   ATP + CoA + tetradecanoate (n-C14:0) → AMP + Diphosphate + Tetradecanoyl-CoA (n-C14:0CoA)  (cytosol)
   Genes: ECMP02155212_RS15715 or WP_032181071.1 or ECMP02155212_RS09860

106. C160 Fatty Acid Activation, EC 6.2.1.3
   ATP + CoA + Hexadecanoate (n-C16:0) → AMP + Palmitoyl-CoA (n-C16:0CoA) + Diphosphate  (cytosol)
   Genes: WP_032181071.1 or ECMP02155212_RS15715 or ECMP02155212_RS09860

107. Fatty-Acid- Coenzyme A Ligase (Hexadecenoate)
   ATP + CoA + Hexadecenoate (n-C16:1) ⇌ AMP + Hexadecenoyl-CoA (n-C16:1CoA) + Diphosphate  (cytosol)
   Genes: ECMP02155212_RS09860 or WP_032181071.1 or ECMP02155212_RS15715
   MetaNetX MNXR99156

108. C180 Fatty Acid Activation, EC 6.2.1.3
   ATP + CoA + octadecanoate (n-C18:0) → AMP + Diphosphate + Stearoyl-CoA (n-C18:0CoA)  (cytosol)
   Genes: ECMP02155212_RS09860 or ECMP02155212_RS15715 or WP_032181071.1

109. C181 Fatty Acid Activation, EC 6.2.1.3
   ATP + CoA + octadecenoate (n-C18:1) → AMP + Octadecenoyl-CoA (n-C18:1CoA) + Diphosphate  (cytosol)
   Genes: ECMP02155212_RS09860 or ECMP02155212_RS15715 or WP_032181071.1

110. fatty-acid--CoA ligase (ANTEISO15), EC 6.2.1.3
   ATP + CoA + Fatty acid (Anteiso-C15:0) ⇌ fa4coa,Anteiso-C15:0 CoA Anteisopentadecanoyl-CoA + AMP + Diphosphate  (cytosol)
   Genes: ECMP02155212_RS09860 or WP_032181071.1 or ECMP02155212_RS15715
   MetaNetX MNXR27602

111. fatty-acid--CoA ligase (ANTEISO17), EC 6.2.1.3
   ATP + CoA + Fatty acid (Anteiso-C17:0) ⇌ fa12coa,Anteiso-C17:0 CoA Anteisoheptadecanoyl-CoA + AMP + Diphosphate  (cytosol)
   Genes: ECMP02155212_RS09860 or ECMP02155212_RS15715 or WP_032181071.1
   MetaNetX MNXR27605

112. fatty-acid--CoA ligase (ISO14), EC 6.2.1.3
   ATP + CoA + Fatty acid (Iso-C14:0) ⇌ AMP + fa1coa,Iso-C14:0 CoA Isotetradecanoyl-CoA + Diphosphate  (cytosol)
   Genes: ECMP02155212_RS09860 or WP_032181071.1 or ECMP02155212_RS15715
   MetaNetX MNXR27601

113. fatty-acid--CoA ligase (ISO15), EC 6.2.1.3
   ATP + CoA + Fatty acid (Iso-C15:0) ⇌ AMP + fa3coa,Iso-C15:0 CoA Isopentadecanoyl-CoA + Diphosphate  (cytosol)
   Genes: WP_032181071.1 or ECMP02155212_RS15715 or ECMP02155212_RS09860
   MetaNetX MNXR27603

114. fatty-acid--CoA ligase (ISO16), EC 6.2.1.3
   ATP + CoA + Fatty acid (iso-C16:0) ⇌ AMP + fa6coa,Iso-C16:0 CoA Isohexadecanoyl-CoA + Diphosphate  (cytosol)
   Genes: ECMP02155212_RS09860 or WP_032181071.1 or ECMP02155212_RS15715
   MetaNetX MNXR27604

115. fatty-acid--CoA ligase (ISO17), EC 6.2.1.3
   ATP + CoA + Fatty acid (Iso-C17:0) ⇌ AMP + fa11coa, Iso-C17:0 CoA Isoheptadecanoyl-CoA + Diphosphate  (cytosol)
   Genes: WP_032181071.1 or ECMP02155212_RS15715 or ECMP02155212_RS09860
   MetaNetX MNXR27606

116. 3-hydroxyacyl-CoA dehydrogenase (acetoacetyl-CoA), EC 1.1.1.35
   Acetoacetyl-CoA + H+ + NADH ⇌ (S)-3-hydroxybutanoyl-CoA(4-) + NAD+  (cytosol)
   Genes: (unknown gene and (ECMP02155212_RS12870 or ECMP02155212_RS05425)) or (ECMP02155212_RS05425 or ECMP02155212_RS12870)
   MetaNetX MNXR2899

117. 3-hydroxyacyl-CoA dehydrogenase (3-oxohexanoyl-CoA), EC 1.1.1.35
   3-Oxohexanoyl-CoA + H+ + NADH ⇌ (S)-3-Hydroxyhexanoyl-CoA + NAD+  (cytosol)
   Genes: (unknown gene and (ECMP02155212_RS12870 or ECMP02155212_RS05425)) or (ECMP02155212_RS12870 or ECMP02155212_RS05425)
   MetaNetX MNXR2901

118. 3-hydroxyacyl-CoA dehydrogenase (3-oxooctanoyl-CoA), EC 1.1.1.35
   3-Oxooctanoyl-CoA + H+ + NADH ⇌ (S)-3-Hydroxyoctanoyl-CoA + NAD+  (cytosol)
   Genes: (unknown gene and (ECMP02155212_RS05425 or ECMP02155212_RS12870)) or (ECMP02155212_RS12870 or ECMP02155212_RS05425)
   MetaNetX MNXR2902

119. 3-hydroxyacyl-CoA dehydratase (3-hydroxyoctanoyl-CoA), EC 4.2.1.17
   (S)-3-Hydroxyoctanoyl-CoA ⇌ H2O + trans-Oct-2-enoyl-CoA  (cytosol)
   Genes: ECMP02155212_RS12870 or ECMP02155212_RS05425
   MetaNetX MNXR1867

120. 3-hydroxyacyl-CoA dehydrogenase (3-oxodecanoyl-CoA), EC 1.1.1.35
   3-Oxodecanoyl-CoA + H+ + NADH ⇌ (S)-3-Hydroxydecanoyl-CoA + NAD+  (cytosol)
   Genes: (unknown gene and (ECMP02155212_RS12870 or ECMP02155212_RS05425)) or (ECMP02155212_RS05425 or ECMP02155212_RS12870)
   MetaNetX MNXR2903

121. 3-hydroxyacyl-CoA dehydratase (3-hydroxydecanoyl-CoA), EC 4.2.1.17
   (S)-3-Hydroxydecanoyl-CoA ⇌ trans-Dec-2-enoyl-CoA + H2O  (cytosol)
   Genes: ECMP02155212_RS12870 or ECMP02155212_RS05425
   MetaNetX MNXR1868

122. 3-hydroxyacyl-CoA dehydrogenase (3-oxododecanoyl-CoA), EC 1.1.1.35
   3-Oxododecanoyl-CoA + H+ + NADH ⇌ (S)-3-Hydroxydodecanoyl-CoA + NAD+  (cytosol)
   Genes: (unknown gene and (ECMP02155212_RS05425 or ECMP02155212_RS12870)) or (ECMP02155212_RS05425 or ECMP02155212_RS12870)
   MetaNetX MNXR2904

123. 3-hydroxyacyl-CoA dehydratase (3-hydroxydodecanoyl-CoA), EC 4.2.1.17
   (S)-3-Hydroxydodecanoyl-CoA ⇌ trans-Dodec-2-enoyl-CoA + H2O  (cytosol)
   Genes: ECMP02155212_RS05425 or ECMP02155212_RS12870
   MetaNetX MNXR1869

124. 3-hydroxyacyl-CoA dehydrogenase (3-oxotetradecanoyl-CoA), EC 1.1.1.35
   3-Oxotetradecanoyl-CoA + H+ + NADH ⇌ (S)-3-Hydroxytetradecanoyl-CoA + NAD+  (cytosol)
   Genes: ((ECMP02155212_RS05425 or ECMP02155212_RS12870) and unknown gene) or (ECMP02155212_RS05425 or ECMP02155212_RS12870)
   MetaNetX MNXR2905

125. 3-hydroxyacyl-CoA dehydratase (3-hydroxytetradecanoyl-CoA), EC 4.2.1.17
   (S)-3-Hydroxytetradecanoyl-CoA ⇌ H2O + trans-Tetradec-2-enoyl-CoA  (cytosol)
   Genes: ECMP02155212_RS05425 or ECMP02155212_RS12870
   MetaNetX MNXR1870

126. 3-hydroxyacyl-CoA dehydrogenase (3-oxohexadecanoyl-CoA), EC 1.1.1.35
   3-oxopalmitoyl-CoA(4-) + H+ + NADH ⇌ (S)-3-Hydroxyhexadecanoyl-CoA + NAD+  (cytosol)
   Genes: ((ECMP02155212_RS05425 or ECMP02155212_RS12870) and unknown gene) or (ECMP02155212_RS12870 or ECMP02155212_RS05425)
   MetaNetX MNXR2906

127. 3-hydroxyacyl-CoA dehydratase (3-hydroxyhexadecanoyl-CoA), EC 4.2.1.17
   (S)-3-Hydroxyhexadecanoyl-CoA ⇌ H2O + trans-Hexadec-2-enoyl-CoA  (cytosol)
   Genes: ECMP02155212_RS12870 or ECMP02155212_RS05425
   MetaNetX MNXR1871

128. 3-hydroxyadipyl-CoA dehydrogenase (NADH), EC 1.1.1.35
   (3S)-3-Hydroxyadipyl-CoA + NAD+ → H+ + NADH + 3-Oxoadipyl-CoA  (cytosol)
   Genes: (unknown gene and (ECMP02155212_RS05425 or ECMP02155212_RS12870)) or (ECMP02155212_RS12870 or ECMP02155212_RS05425)
   MetaNetX MNXR60328

129. Palmitoyl Coenzyme A Hydrolase
   docosanoylcoa + H2O ⇌ CoA + Behenic acid + H+  (cytosol)
   Genes: WP_000425460.1 or ECMP02155212_RS13965 or ECMP02155212_RS23505
   MetaNetX MNXR103463

130. Palmitoyl Coenzyme A Hydrolase, EC 3.1.2.2
   H2O + tetracosanoyl-CoA (n-C24:0CoA) ⇌ CoA + H+ + lignocerate  (cytosol)
   Genes: WP_000425460.1 or ECMP02155212_RS23505 or ECMP02155212_RS13965

131. RE3237
   H2O + nervonyl coenzyme A ⇌ CoA + H+ + nervonate  (cytosol)
   Genes: ECMP02155212_RS13965 or ECMP02155212_RS23505 or WP_000425460.1
   MetaNetX MNXR103843

132. RE3238
   11-cis-eicosenoyl-CoA + H2O ⇌ Eicosenoic acid + CoA + H+  (cytosol)
   Genes: WP_000425460.1 or ECMP02155212_RS13965 or ECMP02155212_RS23505
   MetaNetX MNXR103844

133. RE3239
   cis-13-docosenoyl-CoA + H2O ⇌ CoA + docosenoic acid (C22:1) + H+  (cytosol)
   Genes: ECMP02155212_RS23505 or ECMP02155212_RS13965 or WP_000425460.1
   MetaNetX MNXR103845